AGORA2 Enterococcus faecalis ERV85: Thiamine metabolism
Organism: Enterococcus faecalis ERV85
10 reactions and 20 genes.

1. tRNA uracil 4-sulfurtransferase
   Adenylyl-[ThiS protein] + S-sulfanylcysteine-[IscS protein] + NADPH <-> AMP + HS-[IscS protein] + NADP+ + Thiocarboxy-[ThiS protein]  (cytosol)
   Genes: 1134799.3.836_15.peg

2. thiazole phosphate synthesis
   ATP + L-cysteine + 1-deoxy-D-xylulose 5-phosphate + L-tyrosine -> 4-Hydroxy-benzyl alcohol + 4-Methyl-5-(2-phosphoethyl)-thiazole + L-alanine + AMP + CO2 + H2O + H+ + Diphosphate  (cytosol)
   Genes: unknown gene and (HMPREF1342_RS06275 or WP_002360007.1 or WP_002356959.1 or WP_002382776.1 or HMPREF1342_RS11340) and unknown genes

3. thiamine-phosphate diphosphorylase, EC 2.5.1.3
   2-Methyl-4-amino-5-hydroxymethylpyrimidine diphosphate + 4-Methyl-5-(2-phosphoethyl)-thiazole + H+ -> Diphosphate + Thiamin monophosphate  (cytosol)
   Genes: HMPREF1342_RS04775

4. thiamine-phosphate kinase, EC 2.7.4.16
   ATP + Thiamin monophosphate -> ADP + Thiamine diphosphate  (cytosol)
   Genes: HMPREF1342_RS06570 or WP_002355777.1

5. Thiamine-phosphate diphosphorylase
   2-Methyl-4-amino-5-hydroxymethylpyrimidine diphosphate + 4-Methyl-5-[2-(phosphonooxy)ethyl]-1,3-thiazole-2-carboxylate + 2 H+ <-> CO2 + Diphosphate + Thiamin monophosphate  (cytosol)
   Genes: 1134799.3.158_5.peg

6. Thiamin Pyrophosphokinase (Ec 2.7.6.2)
   ATP + Thiamin -> AMP + H+ + Thiamine diphosphate  (cytosol)
   Genes: HMPREF1342_RS17330

7. thiaminase, EC 3.5.99.2
   H2O + Thiamin -> 4-Amino-5-hydroxymethyl-2-methylpyrimidine + 4-Methyl-5-(2-hydroxyethyl)-thiazole + H+  (cytosol)
   Genes: HMPREF1342_RS04820 or (HMPREF1342_RS19070 or WP_002383707.1 or HMPREF1342_RS18995)

8. hydroxymethylpyrimidine kinase (ATP), EC 2.7.1.49
   4-Amino-5-hydroxymethyl-2-methylpyrimidine + ATP -> 4-Amino-2-methyl-5-phosphomethylpyrimidine + ADP + H+  (cytosol)
   Genes: HMPREF1342_RS04780

9. phosphomethylpyrimidine kinase, EC 2.7.4.7
   4-Amino-2-methyl-5-phosphomethylpyrimidine + ATP -> 2-Methyl-4-amino-5-hydroxymethylpyrimidine diphosphate + ADP  (cytosol)
   Genes: 1134799.3.159_18.peg or 1134799.3.778_18.peg

10. hydroxyethylthiazole kinase, EC 2.7.1.50
   4-Methyl-5-(2-hydroxyethyl)-thiazole + ATP -> 4-Methyl-5-(2-phosphoethyl)-thiazole + ADP + H+  (cytosol)
   Genes: WP_002382486.1 or HMPREF1342_RS04770